bin_45 (msysbio/microbetag): Carotenoid biosynthesis
Organism: an organism or community that the file does not name
3 reactions and 1 gene.
The model file names no subsystems; reactions are grouped by the subsystem or pathway that their identifiers have in BiGG, VMH, KEGG or MetaCyc, so a group may be only a fragment of its pathway.

1. Geranylgeranyl-diphosphate:geranylgeranyl-diphosphate geranylgeranyltransferase (rxn01489_c0), EC 2.5.1.32, 2.5.1.99
   2 Geranylgeranyl diphosphate => PPi + H+ + Prephytoene diphosphate  (cytosol)
   Genes: bin_45.peg.61

2. prephytoene diphosphate:geranylgeranyl-diphosphate geranylgeranyltransferase (rxn05031_c0), EC 2.5.1.32
   Prephytoene diphosphate => Phytoene + PPi + H+  (cytosol)
   Genes: bin_45.peg.61

3. prephytoene diphosphate:geranylgeranyl-diphosphate geranylgeranyltransferase (rxn02945_c0), EC 2.5.1.32
   Prephytoene diphosphate => 15-cis-Phytoene + PPi + H+  (cytosol)
   Genes: bin_45.peg.61